One subsystem of GCA_000018045.1 (dienerlab/2026_strain_course), a genome-scale metabolic model of an organism or community that the file does not name: 48 reactions and 7 genes.

reaction | equation | compartment | EC | gene rule | PMID
Succinyl-CoA:acetyl-CoA C-acyltransferase | CoA + 3-Oxoadipyl-CoA -> Acetyl-CoA + Succinyl-CoA | cytosol | 2.3.1.16, 2.3.1.9 | CP000822_1_154 or CP000822_1_3508 or CP000822_1_369 or CP000822_1_457 | -
Acetyl-CoA:acetyl-CoA C-acetyltransferase | 2 Acetyl-CoA <-> CoA + Acetoacetyl-CoA | cytosol | 2.3.1.16, 2.3.1.9 | CP000822_1_154 or CP000822_1_3508 or CP000822_1_369 or CP000822_1_457 | -
(S)-3-Hydroxybutanoyl-CoA:NAD+ oxidoreductase | NAD + (S)-3-Hydroxybutyryl-CoA <-> H+ + NADH + Acetoacetyl-CoA | cytosol | 1.1.1.35 | CP000822_1_155 or CP000822_1_370 or CP000822_1_722 | -
(R)-3-Hydroxybutanoyl-CoA:NADP+ oxidoreductase | H+ + NADPH + Acetoacetyl-CoA -> NADP + (R)-3-Hydroxybutanoyl-CoA | cytosol | 1.1.1.36 | CP000822_1_155 or CP000822_1_370 | -
(S)-3-Hydroxybutanoyl-CoA:NADP+ oxidoreductase | 2 H+ + NADPH + Acetoacetyl-CoA -> NADP + 3-Hydroxybutanoyl-CoA | cytosol | 1.1.1.36 | CP000822_1_155 or CP000822_1_370 or CP000822_1_722 | -
3_Hydroxybutyryl_CoA_reductase | NAD + M_3_Hydroxybutyryl_CoA <-> 2 H+ + NADH + Acetoacetyl-CoA | cytosol | 1.1.1.36 | CP000822_1_155 or CP000822_1_370 | -
acetyl-CoA:propanoyl-CoA 2-C-acetyltransferase | Acetyl-CoA + Propionyl-CoA <-> CoA + 2-Methylacetoacetyl-CoA | cytosol | 2.3.1.16, 2.3.1.9 | CP000822_1_154 or CP000822_1_3508 or CP000822_1_369 or CP000822_1_457 | -
butanoyl-CoA:acetyl-CoA C-butanoyltransferase | Acetyl-CoA + Butyryl-CoA <-> CoA + 3-Oxohexanoyl-CoA | cytosol | 2.3.1.16, 2.3.1.9 | CP000822_1_154 or CP000822_1_3508 or CP000822_1_369 or CP000822_1_457 | -
(S)-Hydroxyhexanoyl-CoA:NAD+ oxidoreductase | NAD + (S)-Hydroxyhexanoyl-CoA <-> H+ + NADH + 3-Oxohexanoyl-CoA | cytosol | 1.1.1.35 | CP000822_1_155 or CP000822_1_370 or CP000822_1_722 | -
(3R)-3-Hydroxyacyl-CoA:NADP+ oxidoreductase | H+ + NADPH + 3-Oxohexanoyl-CoA <-> NADP + (R)-Hydroxyhexanoyl-CoA | cytosol | 1.1.1.36 | CP000822_1_155 or CP000822_1_370 | -
Octanoyl-CoA:acetyl-CoA C-acyltransferase | Acetyl-CoA + Octanoyl-CoA <-> CoA + 3-Oxodecanoyl-CoA | cytosol | 2.3.1.16, 2.3.1.9 | CP000822_1_154 or CP000822_1_3508 or CP000822_1_369 or CP000822_1_457 | -
(S)-Hydroxydecanoyl-CoA:NAD+ oxidoreductase | NAD + (S)-Hydroxydecanoyl-CoA <-> H+ + NADH + 3-Oxodecanoyl-CoA | cytosol | 1.1.1.35 | CP000822_1_155 or CP000822_1_370 or CP000822_1_722 | -
(3R)-3-Hydroxyacyl-CoA:NADP+ oxidoreductase | H+ + NADPH + 3-Oxodecanoyl-CoA <-> NADP + (R)-Hydroxydecanoyl-CoA | cytosol | 1.1.1.36 | CP000822_1_155 or CP000822_1_370 | -
myristoyl-CoA:acetylCoA C-myristoyltransferase | Acetyl-CoA + Myristoyl-CoA <-> CoA + 3-Oxopalmitoyl-CoA | cytosol | 2.3.1.16, 2.3.1.9 | CP000822_1_154 or CP000822_1_3508 or CP000822_1_369 or CP000822_1_457 | -
(S)-3-Hydroxyhexadecanoyl-CoA:NAD+ oxidoreductase | NAD + (S)-3-Hydroxyhexadecanoyl-CoA <-> H+ + NADH + 3-Oxopalmitoyl-CoA | cytosol | 1.1.1.35 | CP000822_1_155 or CP000822_1_370 or CP000822_1_722 | -
Decanoyl-CoA:acetyl-CoA C-acyltransferase | Acetyl-CoA + Decanoyl-CoA <-> CoA + 3-Oxododecanoyl-CoA | cytosol | 2.3.1.16, 2.3.1.9 | CP000822_1_154 or CP000822_1_3508 or CP000822_1_369 or CP000822_1_457 | -
(S)-3-Hydroxydodecanoyl-CoA:NAD+ oxidoreductase | NAD + (S)-3-Hydroxydodecanoyl-CoA <-> H+ + NADH + 3-Oxododecanoyl-CoA | cytosol | 1.1.1.35 | CP000822_1_155 or CP000822_1_370 or CP000822_1_722 | -
(R)-Hydroxyacyl-CoA:NADP oxidoreductase | H+ + NADPH + 3-Oxododecanoyl-CoA <-> NADP + (R)-3-Hydroxydodecanoyl-CoA | cytosol | 1.1.1.36 | CP000822_1_155 or CP000822_1_370 | -
Hexanoyl-CoA:acetyl-CoA C-acyltransferase | Acetyl-CoA + Hexanoyl-CoA <-> CoA + 3-Oxooctanoyl-CoA | cytosol | 2.3.1.16, 2.3.1.9 | CP000822_1_154 or CP000822_1_3508 or CP000822_1_369 or CP000822_1_457 | -
(S)-Hydroxyoctanoyl-CoA:NAD+ oxidoreductase | NAD + (S)-Hydroxyoctanoyl-CoA <-> H+ + NADH + 3-Oxooctanoyl-CoA | cytosol | 1.1.1.35 | CP000822_1_155 or CP000822_1_370 or CP000822_1_722 | -
(3R)-3-Hydroxyacyl-CoA:NADP+ oxidoreductase | H+ + NADPH + 3-Oxooctanoyl-CoA <-> NADP + (R)-Hydroxyoctanoyl-CoA | cytosol | 1.1.1.36 | CP000822_1_155 or CP000822_1_370 | -
rxn03796 | CoA + Benzoyl acetyl-CoA <-> H+ + Acetyl-CoA + Benzoyl-CoA | cytosol | 2.3.1.16, 2.3.1.9 | CP000822_1_154 or CP000822_1_3508 or CP000822_1_369 or CP000822_1_457 | -
Acyl-CoA:acetyl-CoA C-acyltransferase | Acetyl-CoA + Acyl-CoA <-> CoA + 3-Oxoacyl-CoA | cytosol | 2.3.1.16, 2.3.1.9 | CP000822_1_154 or CP000822_1_3508 or CP000822_1_369 or CP000822_1_457 | -
(3S)-3-Hydroxyacyl-CoA:NAD+ oxidoreductase | NAD + (S)-3-Hydroxyacyl-CoA <-> H+ + NADH + 3-Oxoacyl-CoA | cytosol | 1.1.1.35 | CP000822_1_155 or CP000822_1_370 or CP000822_1_722 | -
(3R)-3-Hydroxyacyl-CoA:NADP+ oxidoreductase | NADP + (R)-3-Hydroxyacyl-CoA <-> H+ + NADPH + 3-Oxoacyl-CoA | cytosol | 1.1.1.36 | CP000822_1_155 or CP000822_1_370 | -
Lauroyl-CoA:acetyl-CoA C-acyltransferase | Acetyl-CoA + Lauroyl-CoA <-> CoA + 3-Oxotetradecanoyl-CoA | cytosol | 2.3.1.16, 2.3.1.9 | CP000822_1_154 or CP000822_1_3508 or CP000822_1_369 or CP000822_1_457 | -
(S)-3-Hydroxytetradecanoyl-CoA:NAD+ oxidoreductase | H+ + NADH + 3-Oxotetradecanoyl-CoA -> NAD + (S)-3-Hydroxytetradecanoyl-CoA | cytosol | 1.1.1.35 | CP000822_1_155 or CP000822_1_370 or CP000822_1_722 | -
(3R)-3-Hydroxyacyl-CoA:NADP+ oxidoreductase | H+ + NADPH + 3-Oxotetradecanoyl-CoA <-> NADP + (R)-3-hydroxytetradecanoyl-coa | cytosol | 1.1.1.36 | CP000822_1_155 or CP000822_1_370 | -
rxn07681 | Acetyl-CoA + OPC6-CoA <-> CoA + 3-Oxo-OPC8-CoA | cytosol | 2.3.1.16, 2.3.1.9 | CP000822_1_154 or CP000822_1_3508 or CP000822_1_369 or CP000822_1_457 | -
rxn07680 | NAD + 3-Hydroxy-OPC8-CoA <-> H+ + NADH + 3-Oxo-OPC8-CoA | cytosol | 1.1.1.35 | CP000822_1_155 or CP000822_1_370 or CP000822_1_722 | -
rxn07685 | Acetyl-CoA + OPC4-CoA <-> CoA + 3-Oxo-OPC6-CoA | cytosol | 2.3.1.16, 2.3.1.9 | CP000822_1_154 or CP000822_1_3508 or CP000822_1_369 or CP000822_1_457 | -
rxn07684 | NAD + 3-Hydroxy-OPC6-CoA <-> H+ + NADH + 3-Oxo-OPC6-CoA | cytosol | 1.1.1.35 | CP000822_1_155 or CP000822_1_370 or CP000822_1_722 | -
rxn07689 | Acetyl-CoA + (+)-7-Isojasmonic acid CoA <-> CoA + 3-Oxo-OPC4-CoA | cytosol | 2.3.1.16, 2.3.1.9 | CP000822_1_154 or CP000822_1_3508 or CP000822_1_369 or CP000822_1_457 | -
rxn07688 | NAD + 3-Hydroxy-OPC4-CoA <-> H+ + NADH + 3-Oxo-OPC4-CoA | cytosol | 1.1.1.35 | CP000822_1_155 or CP000822_1_370 or CP000822_1_722 | -
rxn07727 | Acetyl-CoA + (4Z,7Z,10Z,13Z,16Z,19Z)-Docosahexaenoyl-CoA <-> CoA + (6Z,9Z,12Z,15Z,18Z,21Z)-3-Oxotetracosahexa-6,9,12,15,18,21-enoyl-CoA | cytosol | 2.3.1.16, 2.3.1.9 | CP000822_1_154 or CP000822_1_3508 or CP000822_1_369 or CP000822_1_457 | -
rxn07743 | Acetyl-CoA + (4Z,7Z,10Z,13Z,16Z)-Docosapentaenoyl-CoA <-> CoA + (6Z,9Z,12Z,15Z,18Z)-3-Oxotetracosapenta-6,9,12,15,18-enoyl-CoA | cytosol | 2.3.1.16, 2.3.1.9 | CP000822_1_154 or CP000822_1_3508 or CP000822_1_369 or CP000822_1_457 | -
7-methyl-3-oxo-6-octenoyl-CoA:acetyl-CoA C-acyltransferase | CoA + 7-Methyl-3-oxo-6-octenoyl-CoA <-> Acetyl-CoA + 5-Methylhex-4-enoyl-CoA | cytosol | 2.3.1.16, 2.3.1.9 | CP000822_1_154 or CP000822_1_3508 or CP000822_1_369 or CP000822_1_457 | -
3-methylcrotonyl-CoA:acetyl-CoA C-acyltransferase | CoA + 5-Methyl-3-oxo-4-hexenoyl-CoA <-> H+ + Acetyl-CoA + Dimethylacryloyl-CoA | cytosol | 2.3.1.16, 2.3.1.9 | CP000822_1_154 or CP000822_1_3508 or CP000822_1_369 or CP000822_1_457 | -
3alpha,7alpha,24-trihydroxy-5beta-cholestanoyl-CoA:NAD+ oxidoreductase | NAD + 3alpha,7alpha,24-Trihydroxy-5beta-cholestanoyl-CoA <-> H+ + NADH + 3alpha,7alpha-Dihydroxy-5beta-24-oxocholestanoyl-CoA | cytosol | 1.1.1.35 | CP000822_1_155 or CP000822_1_370 or CP000822_1_722 | -
acetyl-CoA C-acyltransferase, putative / 3-ketoacyl-CoA thiolase, putative | CoA + 3alpha,7alpha-Dihydroxy-5beta-24-oxocholestanoyl-CoA -> Propionyl-CoA + Chenodeoxyglycocholoyl-CoA | cytosol | 2.3.1.16, 2.3.1.9 | CP000822_1_154 or CP000822_1_3508 or CP000822_1_369 or CP000822_1_457 | -
3alpha,7alpha,12alpha,24-tetrahydroxy-5beta-cholestanoyl-CoA:NAD+ oxidoreductase | NAD + 3alpha,7alpha,12alpha,24-Tetrahydroxy-5beta-cholestanoyl-CoA <-> H+ + NADH + 3alpha,7alpha,12alpha-Trihydroxy-5beta-24-oxocholestanoyl-CoA | cytosol | 1.1.1.35 | CP000822_1_155 or CP000822_1_370 or CP000822_1_722 | -
3alpha,7alpha,12alpha,24-tetrahydroxy-5beta-cholestanoyl-CoA:NAD+ oxidoreductase | NAD + (24R,25R)-3alpha,7alpha,12alpha,24-Tetrahydroxy-5beta-cholestan-26- oyl-CoA <-> H+ + NADH + 3alpha,7alpha,12alpha-Trihydroxy-5beta-24-oxocholestanoyl-CoA | cytosol | 1.1.1.35 | CP000822_1_155 or CP000822_1_370 or CP000822_1_722 | -
(3S)-3-Hydroxyacyl-CoA:NAD+ oxidoreductase | NAD + (Hydroxymethylphenyl)succinyl-CoA <-> H+ + NADH + Benzoylsuccinyl-CoA | cytosol | 1.1.1.35 | CP000822_1_155 or CP000822_1_370 or CP000822_1_722 | -
(S)-3-hydroxyacyl-CoA:NAD+ oxidoreductase | H+ + NADH + 3-Oxoadipyl-CoA -> NAD + (3S)-3-Hydroxyadipyl-CoA | cytosol | 1.1.1.35 | CP000822_1_155 or CP000822_1_370 or CP000822_1_722 | -
3-hydroxy-5-methylhex-4-enoyl-CoA:NAD+ oxidoreductase | NAD + 3-Hydroxy-5-methylhex-4-enoyl-CoA <-> H+ + NADH + 5-Methyl-3-oxo-4-hexenoyl-CoA | cytosol | 1.1.1.35 | CP000822_1_155 or CP000822_1_370 or CP000822_1_722 | -
3-hydroxyacyl-CoA dehydrogenase (3-oxooctadecanoyl-CoA) | NAD + (S)-3-Hydroxyoctadecanoyl-CoA -> H+ + NADH + 3-Oxostearoyl-CoA | cytosol | 1.1.1.35 | CP000822_1_155 or CP000822_1_370 or CP000822_1_722 | -
3-ketoacyl-CoA thiolase | CoA + 3-Oxostearoyl-CoA -> H+ + Acetyl-CoA + Palmitoyl-CoA | cytosol | 2.3.1.16, 2.3.1.9 | CP000822_1_154 or CP000822_1_3508 or CP000822_1_369 or CP000822_1_457 | -
3-Hydroxy-2-methylpropanoate:NAD+ oxidoreductase | NAD + (2R)-3-hydroxy-2-methylpropanoate <-> H+ + NADH + (2S)-2-methyl-3-oxopropanoate | cytosol | 1.1.1.35 | CP000822_1_155 or CP000822_1_370 or CP000822_1_722 | -

Genes: CP000822_1_154, CP000822_1_3508, CP000822_1_369, CP000822_1_457, CP000822_1_155, CP000822_1_370, CP000822_1_722

Subsystem: (R)- and (S)-3-hydroxybutanoate biosynthesis (engineered)